A KEGG organism pathway
Organism: Vibrio cholerae O1 El Tor FJ147 (Prokaryotes > Bacteria > other Gammaproteobacteria > Vibrio)
Projected from a reference pathway through KEGG orthologs, so not all of it need apply to this organism.

## Reactions
* L-Leucine <=> 4-Methyl-2-oxopentanoate. L-Leucine + 2-Oxoglutarate <=> 4-Methyl-2-oxopentanoate + L-Glutamate (R01090, EC 2.6.1.42). Catalysed by branched-chain amino acid aminotransferase: IR04_05060.
* Enzyme N6-(dihydrolipoyl)lysine => Enzyme N6-(lipoyl)lysine. Enzyme N6-(dihydrolipoyl)lysine + NAD+ <=> Enzyme N6-(lipoyl)lysine + NADH + H+ (R07618, EC 1.8.1.4). Catalysed by dihydrolipoyl dehydrogenase: IR04_18270, IR04_17140.
* 2-Methylbut-2-enoyl-CoA => (2S,3S)-3-Hydroxy-2-methylbutanoyl-CoA. (2S,3S)-3-Hydroxy-2-methylbutanoyl-CoA <=> 2-Methylbut-2-enoyl-CoA + H2O (R04204, EC 4.2.1.17). Catalysed by 3-hydroxyacyl-CoA dehydrogenase / enoyl-CoA hydratase / 3-hydroxybutyryl-CoA epimerase: fadJ (IR04_10575); 3-hydroxyacyl-CoA dehydrogenase / enoyl-CoA hydratase / 3-hydroxybutyryl-CoA epimerase / enoyl-CoA isomerase: fadB (IR04_18885).
* (2S,3S)-3-Hydroxy-2-methylbutanoyl-CoA <=> 2-Methylacetoacetyl-CoA. (2S,3S)-3-Hydroxy-2-methylbutanoyl-CoA + NAD+ <=> 2-Methylacetoacetyl-CoA + NADH + H+ (R04203, EC 1.1.1.35). Catalysed by 3-hydroxyacyl-CoA dehydrogenase / enoyl-CoA hydratase / 3-hydroxybutyryl-CoA epimerase: fadJ; 3-hydroxyacyl-CoA dehydrogenase / enoyl-CoA hydratase / 3-hydroxybutyryl-CoA epimerase / enoyl-CoA isomerase: fadB.
* 2-Methylacetoacetyl-CoA => Propanoyl-CoA + Acetyl-CoA. Propanoyl-CoA + Acetyl-CoA <=> CoA + 2-Methylacetoacetyl-CoA (R00927, EC 2.3.1.16). Catalysed by acetyl-CoA acyltransferase: fadA (IR04_18890), IR04_10570.
* Acetyl-CoA <=> Acetoacetyl-CoA. 2 Acetyl-CoA <=> CoA + Acetoacetyl-CoA (R00238, EC 2.3.1.16, 2.3.1.9). Catalysed by acetyl-CoA C-acetyltransferase: IR04_02960; acetyl-CoA acyltransferase: fadA, IR04_10570.
* 2-Methylprop-2-enoyl-CoA => (S)-3-Hydroxyisobutyryl-CoA. 2-Methylprop-2-enoyl-CoA + H2O <=> (S)-3-Hydroxyisobutyryl-CoA (R04224, EC 4.2.1.17). Catalysed by 3-hydroxyacyl-CoA dehydrogenase / enoyl-CoA hydratase / 3-hydroxybutyryl-CoA epimerase: fadJ; 3-hydroxyacyl-CoA dehydrogenase / enoyl-CoA hydratase / 3-hydroxybutyryl-CoA epimerase / enoyl-CoA isomerase: fadB.
* (S)-3-Hydroxyisobutyrate <=> (S)-Methylmalonate semialdehyde. (S)-3-Hydroxyisobutyrate + NAD+ <=> (S)-Methylmalonate semialdehyde + NADH + H+ (R05066, EC 1.1.1.31). Catalysed by 3-hydroxyisobutyrate dehydrogenase: IR04_00030.
* 3-Methylcrotonyl-CoA <=> 3-Hydroxyisovaleryl-CoA. 3-Hydroxyisovaleryl-CoA <=> 3-Methylcrotonyl-CoA + H2O (R04137, EC 4.2.1.17). Catalysed by 3-hydroxyacyl-CoA dehydrogenase / enoyl-CoA hydratase / 3-hydroxybutyryl-CoA epimerase: fadJ; 3-hydroxyacyl-CoA dehydrogenase / enoyl-CoA hydratase / 3-hydroxybutyryl-CoA epimerase / enoyl-CoA isomerase: fadB.
* Acetoacetate => Acetoacetyl-CoA. ATP + Acetoacetate + CoA <=> AMP + Diphosphate + Acetoacetyl-CoA (R01357, EC 6.2.1.16). Catalysed by acetoacetyl-CoA synthetase: IR04_03615.
* L-Valine <=> 3-Methyl-2-oxobutanoic acid. L-Valine + 2-Oxoglutarate <=> 3-Methyl-2-oxobutanoic acid + L-Glutamate (R01214, EC 2.6.1.42). Catalysed by branched-chain amino acid aminotransferase: IR04_05060.
* L-Isoleucine <=> (S)-3-Methyl-2-oxopentanoic acid. L-Isoleucine + 2-Oxoglutarate <=> (S)-3-Methyl-2-oxopentanoic acid + L-Glutamate (R02199, EC 2.6.1.42). Catalysed by branched-chain amino acid aminotransferase: IR04_05060.

This pathway is Valine, leucine and isoleucine degradation - Vibrio cholerae O1 El Tor FJ147.
KEGG pathway vcf00280
Class: Metabolism > Amino acid metabolism
